One subsystem of P1_F7 (Mvgnu/glyclact), a genome-scale metabolic model of an organism or community that the file does not name: 4 reactions and 2 genes.
The model file names no subsystems; reactions are grouped by the subsystem or pathway that their identifiers have in BiGG, VMH, KEGG or MetaCyc, so a group may be only a fragment of its pathway.

- Aminoacetaldehyde + H2O + NAD+ ⇌ Glycine + 2 H+ + NADH in the cytosol. Aminoacetaldehyde oxidation, encoded by GPOEDKCD_02296. MetaNetX MNXR95752.
- Adenosine 5'-phosphosulfate + Reduced thioredoxin → AMP + 2 H+ + Sulfite + Oxidized thioredoxin in the cytosol. Adenosine 5'-phosphosulfate reductase; (EC 1.8.4.10), encoded by GPOEDKCD_01726. KEGG R07176; MetaNetX MNXR95901.
- Oxidized glutathione + Hydrogen sulfide + Sulfite → 2 Reduced glutathione + Thiosulfate in the cytosol. Thiosulfate Reductase (EC 2.8.1.3), no gene assigned. Rhea 14505, 14506; KEGG R01875; MetaNetX MNXR104963.
- Reduced FMN + O2 + Pentanesulfonate → FMN C17H19N4O9P + H2O + H+ + Pentanal + Sulfite in the cytosol. FMNH2 dependent monooxygenase  pentanesulfonate, no gene assigned. MetaNetX MNXR99493.

Genes: GPOEDKCD_02296, GPOEDKCD_01726

Subsystem: Sulfur metabolism